SRR9205578.asm1 (Gibbons-Lab/2021_microbiome_course_data): Cofactor and Prosthetic Group Metabolism
Organism: an organism or community that the file does not name
20 reactions and 18 genes.
The model file names no subsystems; reactions are grouped by the subsystem or pathway that their identifiers have in BiGG, VMH, KEGG or MetaCyc, so a group may be only a fragment of its pathway.

1. Alkaline phosphatase (Dihydroneopterin) (AKP1_2)
   2-Amino-4-hydroxy-6-(erythro-1,2,3-trihydroxypropyl)dihydropteridine triphosphate + 3 H2O → Dihydroneopterin + 2 H+ + 3 Phosphate  (cytosol)
   Genes: k141_17_112

2. Aminopyrimidine aminohydrolase (AMPAH)
   H2O + Thiamin → 4-Amino-5-hydroxymethyl-2-methylpyrimidine + 4-Methyl-5-(2-hydroxyethyl)-thiazole + H+  (cytosol)

3. Hydroxyethylthiazole kinase (HETZK_1)
   4-Methyl-5-(2-hydroxyethyl)-thiazole + ATP → 4-Methyl-5-(2-phosphoethyl)-thiazole + ADP + H+  (cytosol)
   Genes: k141_12_144

4. GTP cyclohydrolase II (GTPCII_1)
   GTP + 3 H2O → 2 5 Diamino 6 hydroxy 4 5 phosphoribosylamino pyrimidine + Formate + 2 H+ + Diphosphate  (cytosol)
   Genes: k141_19_173

5. ATP:GTP 3'-diphosphotransferase (GTPDPK_1), EC 2.7.6.5
   ATP + GTP → AMP + Guanosine 3'-diphosphate 5'-triphosphate + H+  (cytosol)

6. Pantothenate synthase (PANTS_1)
   Beta-Alanine + ATP + (R)-Pantoate → AMP + (R)-Pantothenate + Diphosphate + H+  (cytosol)
   Genes: k141_19_191

7. Phosphopantothenate-cysteine ligase (PPNCL2_1)
   D-4'-Phosphopantothenate + CTP + L-Cysteine → N-((R)-4-Phosphopantothenoyl)-L-cysteine + CMP + Diphosphate + H+  (cytosol)
   Genes: k141_19_122

8. Pyridoxal kinase (PYDXK_1)
   ATP + Pyridoxal → ADP + Pyridoxal 5'-phosphate + H+  (cytosol)
   Genes: k141_43_44

9. Riboflavin kinase (RBFK_1)
   ATP + Riboflavin C17H20N4O6 → ADP + FMN C17H19N4O9P + H+  (cytosol)
   Genes: k141_6_177

10. FMN adenylyltransferase (FMNAT_1)
   ATP + FMN C17H19N4O9P + H+ → FAD + Diphosphate  (cytosol)
   Genes: k141_6_177

11. Staphyloferrin A Mediated Iron Acquisition (SMIA1)
   Fe2+ + Staphyloferrin A ⇌ Iron bound extracellular staphyloferrin A  (extracellular space)
   Genes: k141_12_224

12. Staphyloferrin B Mediated Iron Acquisition (SMIB1)
   Fe2+ + Staphyloferrin B ⇌ Iron bound extracellular staphyloferrin B  (extracellular space)
   Genes: k141_12_224

13. Superoxide dismutase (SPODM_1)
   2 Superoxide anion + 2 H+ → Hydrogen peroxide + O2  (cytosol)
   Genes: k141_23_132

14. O-succinylbenzoate-CoA ligase (SUCBZL_1)
   ATP + CoA + O-Succinylbenzoate → AMP + Diphosphate + O-Succinylbenzoyl-CoA  (cytosol)
   Genes: k141_45_13

15. Hydrogen peroxide reductase (thioredoxin) (THIORDXi), EC 1.11.1.15, 1.11.1.16
   Hydrogen peroxide + Reduced thioredoxin → 2 H2O + Oxidized thioredoxin  (cytosol)
   Genes: k141_14_53 or k141_6_120 or (k141_14_53 and k141_6_120)

16. Thiazole phosphate synthesis (THZPSN_1)
   ATP + L-Cysteine + 1-deoxy-D-xylulose 5-phosphate + L-Tyrosine → 4-Hydroxy-benzyl alcohol + 4-Methyl-5-(2-phosphoethyl)-thiazole + L-Alanine + AMP + CO2 + H2O + Diphosphate + H+  (cytosol)
   Genes: k141_19_123

17. Uroporphyrinogen methyltransferase (UPP3MT_3)
   2 S-Adenosyl-L-methionine + Uroporphyrinogen III → 2 S-Adenosyl-L-homocysteine + Dihydrosirohydrochlorin + H+  (cytosol)
   Genes: k141_17_87

18. Glycine-cleavage complex (GCCa_1)
   GcvH N6-(lipoyl)lysine + Glycine + H+ → CO2 + S-Aminomethyldihydrolipoylprotein (gcvH)  (cytosol)
   Genes: k141_19_147 and k141_19_148

19. Glycine cleavage complex (GCCb_1)
   S-Aminomethyldihydrolipoylprotein (gcvH) + 5,6,7,8-Tetrahydrofolate → Dihydrolipolprotein (gcvH) + 5,10-Methylenetetrahydrofolate + Ammonium  (cytosol)
   Genes: k141_19_148 and k141_19_149

20. Glycine-cleavage complex (GCCc_1)
   Dihydrolipolprotein (gcvH) + NAD+ ⇌ GcvH N6-(lipoyl)lysine + H+ + NADH  (cytosol)
   Genes: k141_19_148 and k141_23_34